Reactions with no subsystem in Ligilactobacillus salivarius (part 1 of 2)
Subsystem of Ligilactobacillus_salivarius_MAG_01__testmultiplegenomes.RAST.fbamodel (TheMEMOLab/SalmonMicrobialGenomeAtlas_SMGA), a genome-scale metabolic model of Ligilactobacillus salivarius. It holds 189 reactions and 180 genes.

- NADH + H+ + 2-Demethylmenaquinone 8 -> NAD + 2-Demethylmenaquinol 8 in the cytosol_0. quinone reductase (EC 1.6.5.2, 1.6.5.3), encoded by Ligilactobacillus_salivarius_MAG_01__testmultiplegenomes.RAST.CDS.1832.
- L-Lactate + Ubiquinone-8 -> Pyruvate + Ubiquinol-8 in the cytosol_0. lactate oxidation (EC 1.1.2.3), encoded by Ligilactobacillus_salivarius_MAG_01__testmultiplegenomes.RAST.CDS.258 or Ligilactobacillus_salivarius_MAG_01__testmultiplegenomes.RAST.CDS.287 or Ligilactobacillus_salivarius_MAG_01__testmultiplegenomes.RAST.CDS.1757.
- Pyruvate + UTP -> UDP + Phosphoenolpyruvate + H+ in the cytosol_0. UTP pyruvate 2 O phosphotransferase (EC 2.7.1.40), encoded by Ligilactobacillus_salivarius_MAG_01__testmultiplegenomes.RAST.CDS.1723.
- Pyruvate + CTP -> Phosphoenolpyruvate + H+ + CDP in the cytosol_0. CTP pyruvate 2 O phosphotransferase (EC 2.7.1.40), encoded by Ligilactobacillus_salivarius_MAG_01__testmultiplegenomes.RAST.CDS.1723.
- D-Arabinose + Pyruvate -> KDO in the cytosol_0. 3 deoxy D manno octulosonate D arabinose lyase pyruvate forming (EC 4.1.2.23), encoded by unknown gene.
- NAD + 3-Hydroxyisobutyrate <-> NADH + H+ + 3-Oxo-2-methylpropanoate in the cytosol_0. 3-Hydroxy-2-methylpropanoate:NAD+ oxidoreductase (EC 1.1.1.31), encoded by Ligilactobacillus_salivarius_MAG_01__testmultiplegenomes.RAST.CDS.1830.
- NAD + Dihydrolipoamide <-> NADH + H+ + Lipoamide in the cytosol_0. Dihydrolipoamide:NAD+ oxidoreductase (EC 1.8.1.4), encoded by Ligilactobacillus_salivarius_MAG_01__testmultiplegenomes.RAST.CDS.1717 or Ligilactobacillus_salivarius_MAG_01__testmultiplegenomes.RAST.CDS.145.
- 2 H+ + 2 Reducedferredoxin <-> 2 Oxidizedferredoxin + H2 in the cytosol_0. hydrogen ferredoxin oxidoreductase (EC 1.12.7.2, 1.12.99.-), encoded by Ligilactobacillus_salivarius_MAG_01__testmultiplegenomes.RAST.CDS.798 or (Ligilactobacillus_salivarius_MAG_01__testmultiplegenomes.RAST.CDS.858 or Ligilactobacillus_salivarius_MAG_01__testmultiplegenomes.RAST.CDS.554) or (Ligilactobacillus_salivarius_MAG_01__testmultiplegenomes.RAST.CDS.555 or Ligilactobacillus_salivarius_MAG_01__testmultiplegenomes.RAST.CDS.857).
- CoA + Myristoyl-ACP <-> Myristoyl-CoA + ACP in the cytosol_0. Acyl carrier protein acetyltransferase, encoded by Ligilactobacillus_salivarius_MAG_01__testmultiplegenomes.RAST.CDS.735.
- CoA + H+ + Octodecanoyl-ACP <-> strcoa + ACP in the cytosol_0. stearyl-ACP:[acyl-carrier-protein] transferase (EC 2.3.1.3), encoded by Ligilactobacillus_salivarius_MAG_01__testmultiplegenomes.RAST.CDS.735 or Ligilactobacillus_salivarius_MAG_01__testmultiplegenomes.RAST.CDS.1138.
- ATP + ACP + hexadecenoate -> PPi + AMP + 2 H+ + Hexadecenoyl-ACP in the cytosol_0. acyl-[acyl-carrier-protein] synthetase  (n-C16:1) (EC 6.2.1.20), encoded by Ligilactobacillus_salivarius_MAG_01__testmultiplegenomes.RAST.CDS.1492 or Ligilactobacillus_salivarius_MAG_01__testmultiplegenomes.RAST.CDS.734.
- ATP + ddca + ACP -> PPi + AMP + H+ + Dodecanoyl-ACP in the cytosol_0. laurate acyl carrier protein ligase (EC 6.2.1.20), encoded by Ligilactobacillus_salivarius_MAG_01__testmultiplegenomes.RAST.CDS.734 or Ligilactobacillus_salivarius_MAG_01__testmultiplegenomes.RAST.CDS.1492.
- Glycerol-3-phosphate + Dodecanoyl-ACP -> ACP + 1-dodecanoyl-sn-glycerol 3-phosphate in the cytosol_0. glycerol-3-phosphate acyltransferase (C12:0) (EC 2.3.1.15), encoded by Ligilactobacillus_salivarius_MAG_01__testmultiplegenomes.RAST.CDS.1492 or Ligilactobacillus_salivarius_MAG_01__testmultiplegenomes.RAST.CDS.734.
- ATP + ACP + tetradecenoate -> PPi + AMP + 2 H+ + Tetradecenoyl-ACP in the cytosol_0. acyl-[acyl-carrier-protein] synthetase  (n-C14:1) (EC 6.2.1.20), encoded by Ligilactobacillus_salivarius_MAG_01__testmultiplegenomes.RAST.CDS.1492 or Ligilactobacillus_salivarius_MAG_01__testmultiplegenomes.RAST.CDS.734.
- 2 H+ + Glycerol-3-phosphate + Tetradecenoyl-ACP -> ACP + 1-tetradec-7-enoyl-sn-glycerol 3-phosphate in the cytosol_0. glycerol-3-phosphate acyltransferase (C14:1) (EC 2.3.1.15), encoded by Ligilactobacillus_salivarius_MAG_01__testmultiplegenomes.RAST.CDS.1492 or Ligilactobacillus_salivarius_MAG_01__testmultiplegenomes.RAST.CDS.734.
- 0.00280616 NADP + 0.00280616 Menaquinone 8 + 0.00280616 fe3 + 0.154519 L-Phenylalanine + 0.0792636 L-Histidine + 0.127801 L-Methionine + 0.0311453 Stearoylcardiolipin (B. subtilis) + 0.219088 L-Glutamine + 0.0250106 core oligosaccharide lipid A + 0.00280616 CoA + 0.352233 L-Valine + 0.00280616 Ca2+ + 0.179456 L-Serine + 0.00280616 TPP + 0.0472019 L-Tryptophan + 0.00280616 Pyridoxal phosphate + 0.0311453 phosphatidylethanolamine dioctadecanoyl + 0.0908319 UTP + 0.00280616 Cl- + 0.0214394 dATP + 0.0841036 CTP + 0.211073 L-Threonine + 0.00280616 K+ + 0.0250106 Bactoprenyl diphosphate + 0.00280616 S-Adenosyl-L-methionine + 0.00280616 Heme + 0.0761465 L-Cysteine + 0.200831 L-Aspartate + 0.00280616 Spermidine + 0.200831 L-Asparagine + 0.00280616 Mn2+ + 40.1102 ATP + 0.0250106 Peptidoglycan polymer (n subunits) + 0.00280616 2-Demethylmenaquinone 8 + 0.00280616 Zn2+ + 0.246697 L-Arginine + 0.0106075 dGTP + 0.0214394 TTP + 0.00280616 Putrescine + 0.00280616 Calomide + 0.00280616 Mg + 0.00280616 Sulfate + 0.120677 L-Tyrosine + DNA replication + 0.219088 L-Glutamate + 0.00280616 Riboflavin + 0.00280616 NAD + 0.50987 Glycine + Protein biosynthesis + 0.00280616 ACP + 35.5403 H2O + 0.00280616 Tetrahydrofolate + 0.285438 L-Lysine + 0.00280616 Ubiquinone-8 + 0.0106075 dCTP + 0.00280616 UDP-N-acetylglucosamine + 0.00280616 10-Formyltetrahydrofolate + 0.0311453 Phosphatidylglycerol dioctadecanoyl + 0.00280616 Co2+ + 0.427934 L-Alanine + 0.00280616 FMN + 0.184355 L-Proline + 0.135407 GTP + 0.241799 L-Isoleucine + 0.375389 L-Leucine + 0.00280616 Siroheme + 0.00280616 Fe2+ + 0.00280616 BIOT + 0.00280616 5-Methyltetrahydrofolate + RNA transcription + 0.00280616 Cu2+ + 0.00280616 FAD + 0.00280616 GSH -> 0.00280616 Cobinamide + 0.484612 PPi + 40 H+ + 0.00280616 apo-ACP + 0.00280616 Dimethylbenzimidazole + Biomass + 39.9972 Phosphate + 0.0250106 Peptidoglycan polymer (n-1 subunits) + 40 ADP in the cytosol_0. GramNegativeBiomass auto biomass, no gene assigned.
- Undecaprenyl-diphospho-N-acetylmuramoyl--N-acetylglucosamine-L-ala-D-glu-meso-2-6-diaminopimeloyl-D-ala-D-ala + Peptidoglycan polymer (n-1 subunits) <-> Bactoprenyl diphosphate + Peptidoglycan polymer (n subunits) in the cytosol_0. Peptidoglycan subunit synthesis, encoded by Ligilactobacillus_salivarius_MAG_01__testmultiplegenomes.RAST.CDS.235 or Ligilactobacillus_salivarius_MAG_01__testmultiplegenomes.RAST.CDS.753.
- -> DNA replication in the cytosol_0. DNA replication, encoded by Ligilactobacillus_salivarius_MAG_01__testmultiplegenomes.RAST.CDS.1436 or ((Ligilactobacillus_salivarius_MAG_01__testmultiplegenomes.RAST.CDS.168 or Ligilactobacillus_salivarius_MAG_01__testmultiplegenomes.RAST.CDS.311) and Ligilactobacillus_salivarius_MAG_01__testmultiplegenomes.RAST.CDS.1135 and Ligilactobacillus_salivarius_MAG_01__testmultiplegenomes.RAST.CDS.1480 and Ligilactobacillus_salivarius_MAG_01__testmultiplegenomes.RAST.CDS.477 and Ligilactobacillus_salivarius_MAG_01__testmultiplegenomes.RAST.CDS.1130 and Ligilactobacillus_salivarius_MAG_01__testmultiplegenomes.RAST.CDS.775 and Ligilactobacillus_salivarius_MAG_01__testmultiplegenomes.RAST.CDS.921 and (Ligilactobacillus_salivarius_MAG_01__testmultiplegenomes.RAST.CDS.573 or Ligilactobacillus_salivarius_MAG_01__testmultiplegenomes.RAST.CDS.924 or Ligilactobacillus_salivarius_MAG_01__testmultiplegenomes.RAST.CDS.54) and Ligilactobacillus_salivarius_MAG_01__testmultiplegenomes.RAST.CDS.1494 and Ligilactobacillus_salivarius_MAG_01__testmultiplegenomes.RAST.CDS.572 and (Ligilactobacillus_salivarius_MAG_01__testmultiplegenomes.RAST.CDS.1660 or Ligilactobacillus_salivarius_MAG_01__testmultiplegenomes.RAST.CDS.492) and (Ligilactobacillus_salivarius_MAG_01__testmultiplegenomes.RAST.CDS.513 or Ligilactobacillus_salivarius_MAG_01__testmultiplegenomes.RAST.CDS.1721) and Ligilactobacillus_salivarius_MAG_01__testmultiplegenomes.RAST.CDS.229 and Ligilactobacillus_salivarius_MAG_01__testmultiplegenomes.RAST.CDS.228) or Ligilactobacillus_salivarius_MAG_01__testmultiplegenomes.RAST.CDS.952.
- H2O + gly-asp-L <-> Glycine + L-Aspartate in the cytosol_0. aminopeptidase (EC 3.4.13.18), encoded by Ligilactobacillus_salivarius_MAG_01__testmultiplegenomes.RAST.CDS.369 or Ligilactobacillus_salivarius_MAG_01__testmultiplegenomes.RAST.CDS.619.
- H2O + Gly-Phe <-> Glycine + L-Phenylalanine in the cytosol_0. Gly-Phe aminopeptidase (EC 3.4.11.2), encoded by Ligilactobacillus_salivarius_MAG_01__testmultiplegenomes.RAST.CDS.369 or Ligilactobacillus_salivarius_MAG_01__testmultiplegenomes.RAST.CDS.619.
- H2O + L-alanylglycine <-> Glycine + L-Alanine in the cytosol_0. aminopeptidase (EC 3.4.13.18), encoded by Ligilactobacillus_salivarius_MAG_01__testmultiplegenomes.RAST.CDS.369 or Ligilactobacillus_salivarius_MAG_01__testmultiplegenomes.RAST.CDS.619.
- H2O + Gly-Tyr <-> Glycine + L-Tyrosine in the cytosol_0. Gly-Try aminopeptidase (EC 3.4.11.2), encoded by Ligilactobacillus_salivarius_MAG_01__testmultiplegenomes.RAST.CDS.369 or Ligilactobacillus_salivarius_MAG_01__testmultiplegenomes.RAST.CDS.619.
- H2O + Gly-Gln <-> Glycine + L-Glutamine in the cytosol_0. aminopeptidase (EC 3.4.13.18), encoded by Ligilactobacillus_salivarius_MAG_01__testmultiplegenomes.RAST.CDS.369 or Ligilactobacillus_salivarius_MAG_01__testmultiplegenomes.RAST.CDS.619.
- H2O + Gly-Cys <-> Glycine + L-Cysteine in the cytosol_0. Gly-Cys aminopeptidase (EC 3.4.11.2), encoded by Ligilactobacillus_salivarius_MAG_01__testmultiplegenomes.RAST.CDS.369 or Ligilactobacillus_salivarius_MAG_01__testmultiplegenomes.RAST.CDS.619.
- H2O + gly-glu-L <-> L-Glutamate + Glycine in the cytosol_0. methionyl aminopeptidase, encoded by Ligilactobacillus_salivarius_MAG_01__testmultiplegenomes.RAST.CDS.369 or Ligilactobacillus_salivarius_MAG_01__testmultiplegenomes.RAST.CDS.619.
- ATP + L-Glutamate + 10-Formyltetrahydrofolate -> ADP + Phosphate + H+ + 10-Formyl-THF-L-glutamate in the cytosol_0. 10-Formyltetrahydrofolate:L-glutamate ligase (ADP-forming) (EC 6.3.2.12, 6.3.2.17), encoded by Ligilactobacillus_salivarius_MAG_01__testmultiplegenomes.RAST.CDS.606 and Ligilactobacillus_salivarius_MAG_01__testmultiplegenomes.RAST.CDS.606.
- H2O + ala-L-glu-L <-> L-Glutamate + L-Alanine in the cytosol_0. methionyl aminopeptidase, encoded by Ligilactobacillus_salivarius_MAG_01__testmultiplegenomes.RAST.CDS.369 or Ligilactobacillus_salivarius_MAG_01__testmultiplegenomes.RAST.CDS.619.
- H2O + ala-L-Thr-L <-> L-Alanine + L-Threonine in the cytosol_0. methionyl aminopeptidase, encoded by Ligilactobacillus_salivarius_MAG_01__testmultiplegenomes.RAST.CDS.369 or Ligilactobacillus_salivarius_MAG_01__testmultiplegenomes.RAST.CDS.619.
- H2O + Ala-Gln <-> L-Alanine + L-Glutamine in the cytosol_0. aminopeptidase (EC 3.4.13.18), encoded by Ligilactobacillus_salivarius_MAG_01__testmultiplegenomes.RAST.CDS.369 or Ligilactobacillus_salivarius_MAG_01__testmultiplegenomes.RAST.CDS.619.
- H2O + ala-L-asp-L <-> L-Alanine + L-Aspartate in the cytosol_0. aminopeptidase (EC 3.4.13.18), encoded by Ligilactobacillus_salivarius_MAG_01__testmultiplegenomes.RAST.CDS.369 or Ligilactobacillus_salivarius_MAG_01__testmultiplegenomes.RAST.CDS.619.
- H2O + Ala-His <-> L-Alanine + L-Histidine in the cytosol_0. aminopeptidase (EC 3.4.13.18), encoded by Ligilactobacillus_salivarius_MAG_01__testmultiplegenomes.RAST.CDS.369 or Ligilactobacillus_salivarius_MAG_01__testmultiplegenomes.RAST.CDS.619.
- H2O + H+ + met-L-ala-L <-> L-Alanine + L-Methionine in the cytosol_0. methionyl aminopeptidase, encoded by Ligilactobacillus_salivarius_MAG_01__testmultiplegenomes.RAST.CDS.369 or Ligilactobacillus_salivarius_MAG_01__testmultiplegenomes.RAST.CDS.619.
- H2O + L-Methionine + trdox <-> trdrd + L-Methionine (R)-S-oxide in the cytosol_0. L methionine thioredoxin disulfide S oxidoreductase L methionine R S oxide forming (EC 1.8.4.14), encoded by Ligilactobacillus_salivarius_MAG_01__testmultiplegenomes.RAST.CDS.611.
- H2S2O3 + O-Acetyl-L-serine + trdrd -> Acetate + H+ + Sulfite + L-Cysteine + trdox in the cytosol_0. O3 acetyl L serine thiosulfate 2 amino 2 carboxyethyltransferase reducing L cysteine forming (EC 2.5.1.47, 2.5.1.49), encoded by Ligilactobacillus_salivarius_MAG_01__testmultiplegenomes.RAST.CDS.1542.
- H2O + trdox + Peptide-L-methionine <-> trdrd + Peptide-L-methionine (R)-S-oxide in the cytosol_0. peptide-methionine:thioredoxin-disulfide S-oxidoreductase (EC 1.8.4.12), encoded by Ligilactobacillus_salivarius_MAG_01__testmultiplegenomes.RAST.CDS.1291.
- H2O + Gly-Met <-> Glycine + L-Methionine in the cytosol_0. aminopeptidase (EC 3.4.13.18), encoded by Ligilactobacillus_salivarius_MAG_01__testmultiplegenomes.RAST.CDS.369 or Ligilactobacillus_salivarius_MAG_01__testmultiplegenomes.RAST.CDS.619.
- H2O + Gly-Leu <-> Glycine + L-Leucine in the cytosol_0. Gly-Leu aminopeptidase (EC 3.4.11.2), encoded by Ligilactobacillus_salivarius_MAG_01__testmultiplegenomes.RAST.CDS.369 or Ligilactobacillus_salivarius_MAG_01__testmultiplegenomes.RAST.CDS.619.
- H2O + gly-asn-L <-> Glycine + L-Asparagine in the cytosol_0. methionyl aminopeptidase, encoded by Ligilactobacillus_salivarius_MAG_01__testmultiplegenomes.RAST.CDS.369 or Ligilactobacillus_salivarius_MAG_01__testmultiplegenomes.RAST.CDS.619.
- Succinylbenzoyl-CoA -> CoA + 1-4-Dihydroxy-2-naphthoate in the cytosol_0. O-Succinylbenzoyl-CoA 1,4-dihydroxy-2-naphthoate-lyase (EC 4.1.3.36), encoded by Ligilactobacillus_salivarius_MAG_01__testmultiplegenomes.RAST.CDS.1601.
- H2O + LACT <-> D-Glucose + Galactose in the cytosol_0. Lactose galactohydrolase (EC 3.2.1.108, 3.2.1.23), encoded by Ligilactobacillus_salivarius_MAG_01__testmultiplegenomes.RAST.CDS.1261 or Ligilactobacillus_salivarius_MAG_01__testmultiplegenomes.RAST.CDS.1384.
- ATP + 1,2-Diacyl-sn-glycerol ditetradec-7-enoyl -> ADP + 1,2-ditetradec-7-enoyl-sn-glycerol 3-phosphate in the cytosol_0. diacylglycerol kinase (n-C14:1) (EC 2.7.1.107), encoded by Ligilactobacillus_salivarius_MAG_01__testmultiplegenomes.RAST.CDS.654.
- CTP + 1,2-ditetradec-7-enoyl-sn-glycerol 3-phosphate -> PPi + H+ + CDP-1,2-ditetradec-7-enoylglycerol in the cytosol_0. CDP-diacylglycerol synthetase (n-C14:1) (EC 2.7.7.41), encoded by Ligilactobacillus_salivarius_MAG_01__testmultiplegenomes.RAST.CDS.1433.
- Glycerol-3-phosphate + CDP-1,2-ditetradec-7-enoylglycerol <-> CMP + Phosphatidylglycerophosphate ditetradec-7-enoyl in the cytosol_0. Phosphatidylglycerol synthase (n-C14:1) (EC 2.7.8.5), encoded by Ligilactobacillus_salivarius_MAG_01__testmultiplegenomes.RAST.CDS.932.
- ATP + 1,2-Dianteisoheptadecanoyl-sn-glycerol <-> ADP + 1,2-dianteisoheptadecanoyl-sn-glycerol 3-phosphate in the cytosol_0. anteisoheptadecanoyl-Diacylglycerol kinase (EC 2.7.1.107), encoded by Ligilactobacillus_salivarius_MAG_01__testmultiplegenomes.RAST.CDS.654.
- CTP + 1,2-dianteisoheptadecanoyl-sn-glycerol 3-phosphate -> PPi + H+ + CDP-1,2-dianteisoheptadecanoylglycerol in the cytosol_0. anteisoheptadecanoyl-phosphatidate cytidylyltransferase (EC 2.7.7.41), encoded by Ligilactobacillus_salivarius_MAG_01__testmultiplegenomes.RAST.CDS.1433.
- Glycerol-3-phosphate + CDP-1,2-dianteisoheptadecanoylglycerol <-> CMP + Dianteisoheptadecanoylphosphatidylglycerophosphate in the cytosol_0. anteisoheptadecanoyl-CDPdiacylglycerol:sn-glycerol-3-phosphate 3-phosphatidyltransferase (EC 2.7.8.5), encoded by Ligilactobacillus_salivarius_MAG_01__testmultiplegenomes.RAST.CDS.932.
- NADH + H+ + 6-methyl-trans-oct-2-enoyl-ACP -> NAD + 6-methyl-octanoyl-ACP in the cytosol_0. 6-methyl-trans-oct-2-enoyl-ACP:NAD+ oxidoreductase (A-specific) (EC 1.3.1.0), encoded by Ligilactobacillus_salivarius_MAG_01__testmultiplegenomes.RAST.CDS.743.
- 5-methyl-3-hydroxy-hexanoyl-ACP <-> H2O + 5-methyl-trans-hex-2-enoyl-ACP in the cytosol_0. 5-methyl-3-hydroxy-hexanoyl-ACP hydro-lyase (EC 4.2.1.0), encoded by Ligilactobacillus_salivarius_MAG_01__testmultiplegenomes.RAST.CDS.739 or Ligilactobacillus_salivarius_MAG_01__testmultiplegenomes.RAST.CDS.731.
- NADH + H+ + 5-methyl-trans-hex-2-enoyl-ACP -> NAD + 5-methyl-hexanoyl-ACP in the cytosol_0. 5-methyl-trans-hex-2-enoyl-ACP:NAD+ oxidoreductase (A-specific) (EC 1.3.1.0), encoded by Ligilactobacillus_salivarius_MAG_01__testmultiplegenomes.RAST.CDS.743.
- H2O + Glycerophosphoglycerol -> H+ + Glycerol-3-phosphate + Glycerol in the cytosol_0. Glycerophosphodiester phosphodiesterase (Glycerophosphoglycerol) (EC 3.1.4.46), encoded by Ligilactobacillus_salivarius_MAG_01__testmultiplegenomes.RAST.CDS.259 or Ligilactobacillus_salivarius_MAG_01__testmultiplegenomes.RAST.CDS.1550.
- Glycerol-3-phosphate + Menaquinone 8 -> Glycerone-phosphate + Menaquinol 8 in the cytosol_0. glycerol-3-phosphate dehydrogenase (menaquinone-8) (EC 1.1.99.5), encoded by Ligilactobacillus_salivarius_MAG_01__testmultiplegenomes.RAST.CDS.1009.
- H2O + Glycerone-phosphate -> Phosphate + Glycerone in the cytosol_0. Glycerone phosphate phosphohydrolase (alkaline optimum) (EC 3.1.3.1, 3.1.3.2), encoded by Ligilactobacillus_salivarius_MAG_01__testmultiplegenomes.RAST.CDS.154.
- Glycerol-3-phosphate + CDP-1,2-diisopentadecanoylglycerol <-> CMP + Diisopentadecanoylphosphatidylglycerophosphate in the cytosol_0. isopentadecanoyl-CDPdiacylglycerol:sn-glycerol-3-phosphate 3-phosphatidyltransferase (EC 2.7.8.5), encoded by Ligilactobacillus_salivarius_MAG_01__testmultiplegenomes.RAST.CDS.932.
- Glycerol-3-phosphate + CDP-1,2-dianteisopentadecanoylglycerol <-> CMP + Dianteisopentadecanoylphosphatidylglycerophosphate in the cytosol_0. anteisopentadecanoyl-CDPdiacylglycerol:sn-glycerol-3-phosphate 3-phosphatidyltransferase (EC 2.7.8.5), encoded by Ligilactobacillus_salivarius_MAG_01__testmultiplegenomes.RAST.CDS.932.
- Glycerol-3-phosphate + CDP-1,2-dihexadecanoylglycerol <-> CMP + Phosphatidylglycerophosphate dihexadecanoyl in the cytosol_0. Phosphatidylglycerol synthase (n-C16:0) (EC 2.7.8.5), encoded by Ligilactobacillus_salivarius_MAG_01__testmultiplegenomes.RAST.CDS.932.
- Glycerol-3-phosphate + CDP-1,2-dioctadec-11-enoylglycerol <-> CMP + Phosphatidylglycerophosphate dioctadec-11-enoyl in the cytosol_0. Phosphatidylglycerol synthase (n-C18:1) (EC 2.7.8.5), encoded by Ligilactobacillus_salivarius_MAG_01__testmultiplegenomes.RAST.CDS.932.
- Glycerol-3-phosphate + CDP-1,2-diisohexadecanoylglycerol <-> CMP + Diisohexadecanoylphosphatidylglycerophosphate in the cytosol_0. isohexadecanoyl-CDPdiacylglycerol:sn-glycerol-3-phosphate 3-phosphatidyltransferase (EC 2.7.8.5), encoded by Ligilactobacillus_salivarius_MAG_01__testmultiplegenomes.RAST.CDS.932.
- Glycerol-3-phosphate + CDP-1,2-dioctadecanoylglycerol <-> CMP + Phosphatidylglycerophosphate dioctadecanoyl in the cytosol_0. Phosphatidylglycerol synthase (n-C18:0) (EC 2.7.8.5), encoded by Ligilactobacillus_salivarius_MAG_01__testmultiplegenomes.RAST.CDS.932.
- H2O + Phosphatidylglycerophosphate dioctadecanoyl -> Phosphate + Phosphatidylglycerol dioctadecanoyl + H+ in the cytosol_0. phosphatidylglycerol phosphate phosphatase (n-C18:0) (EC 3.1.3.27), encoded by unknown gene.
- 2 Phosphatidylglycerol dioctadecanoyl -> Glycerol + Stearoylcardiolipin (B. subtilis) in the cytosol_0. stearoyl-cardiolipin synthase, encoded by unknown gene.
- H2O + Glycerophosphoserine <-> L-Serine + H+ + Glycerol-3-phosphate in the cytosol_0. Glycerophosphodiester phosphodiesterase (Glycerophosphoserine) (EC 3.1.4.46), encoded by Ligilactobacillus_salivarius_MAG_01__testmultiplegenomes.RAST.CDS.259 or Ligilactobacillus_salivarius_MAG_01__testmultiplegenomes.RAST.CDS.1550.
- L-Serine + Homocysteine <-> H2O + Cystathionine in the cytosol_0. L-Serine hydro-lyase (adding homocysteine) (EC 4.2.1.22), encoded by Ligilactobacillus_salivarius_MAG_01__testmultiplegenomes.RAST.CDS.1288.
- CDP-1,2-dioctadecanoylglycerol + L-Serine -> CMP + phosphatidylserine dioctadecanoyl + 2 H+ in the cytosol_0. Phosphatidylserine syntase (n-C18:0) (EC 2.7.8.8), encoded by unknown gene.
- 2 H+ + phosphatidylserine dioctadecanoyl -> phosphatidylethanolamine dioctadecanoyl + CO2 in the cytosol_0. Phosphatidylserine decarboxylase (n-C18:0) (EC 4.1.1.65), encoded by unknown gene.
- Glycerol-3-phosphate + CDP-1,2-ditetradecanoylglycerol <-> CMP + Phosphatidylglycerophosphate ditetradecanoyl in the cytosol_0. Phosphatidylglycerol synthase (n-C14:0) (EC 2.7.8.5), encoded by Ligilactobacillus_salivarius_MAG_01__testmultiplegenomes.RAST.CDS.932.
- Glycerol-3-phosphate + CDP-1,2-diisoheptadecanoylglycerol <-> CMP + Diisoheptadecanoylphosphatidylglycerophosphate in the cytosol_0. isoheptadecanoyl-CDPdiacylglycerol:sn-glycerol-3-phosphate 3-phosphatidyltransferase (EC 2.7.8.5), encoded by Ligilactobacillus_salivarius_MAG_01__testmultiplegenomes.RAST.CDS.932.
- 2 H+ + Glycerol-3-phosphate + Palmitoyl-ACP -> ACP + 1-hexadecanoyl-sn-glycerol 3-phosphate in the cytosol_0. glycerol-3-phosphate acyltransferase (C16:0) (EC 2.3.1.15), encoded by Ligilactobacillus_salivarius_MAG_01__testmultiplegenomes.RAST.CDS.1492 or Ligilactobacillus_salivarius_MAG_01__testmultiplegenomes.RAST.CDS.734.
- Glycerol-3-phosphate + CDP-1,2-diisotetradecanoylglycerol <-> CMP + Diisotetradecanoylphosphatidylglycerophosphate in the cytosol_0. isotetradecanoyl-CDPdiacylglycerol:sn-glycerol-3-phosphate 3-phosphatidyltransferase (EC 2.7.8.5), encoded by Ligilactobacillus_salivarius_MAG_01__testmultiplegenomes.RAST.CDS.932.
- Glycerol-3-phosphate + CDP-1,2-didodecanoylglycerol <-> CMP + Phosphatidylglycerophosphate didodecanoyl in the cytosol_0. Phosphatidylglycerol synthase (n-C12:0) (EC 2.7.8.5), encoded by Ligilactobacillus_salivarius_MAG_01__testmultiplegenomes.RAST.CDS.932.
- Glycerol-3-phosphate + CDP-1,2-dihexadec-9-enoylglycerol <-> CMP + Phosphatidylglycerophosphate dihexadec-9-enoyl in the cytosol_0. Phosphatidylglycerol synthase (n-C16:1) (EC 2.7.8.5), encoded by Ligilactobacillus_salivarius_MAG_01__testmultiplegenomes.RAST.CDS.932.
- 7-methyl-3-hydroxy-octanoyl-ACP <-> H2O + 7-methyl-trans-oct-2-enoyl-ACP in the cytosol_0. 7-methyl-3-hydroxy-octanoyl-ACP hydro-lyase (EC 4.2.1.0), encoded by Ligilactobacillus_salivarius_MAG_01__testmultiplegenomes.RAST.CDS.739 or Ligilactobacillus_salivarius_MAG_01__testmultiplegenomes.RAST.CDS.731.
- NADH + H+ + 7-methyl-trans-oct-2-enoyl-ACP -> NAD + 7-methyl-octanoyl-ACP in the cytosol_0. 7-methyl-trans-oct-2-enoyl-ACP:NAD+ oxidoreductase (A-specific) (EC 1.3.1.0), encoded by Ligilactobacillus_salivarius_MAG_01__testmultiplegenomes.RAST.CDS.743.
- NADH + H+ + 12-methyl-trans-tetra-dec-2-enoyl-ACP -> NAD + 12-methyl-tetra-decanoyl-ACP in the cytosol_0. 12-methyl-trans-tetra-dec-2-enoyl-ACP:NAD+ oxidoreductase (A-specific) (EC 1.3.1.0), encoded by Ligilactobacillus_salivarius_MAG_01__testmultiplegenomes.RAST.CDS.743.
- H2O + ATP + Selenomethionine -> Phosphate + PPi + H+ + Se-Adenosylselenomethionine in the cytosol_0. ATP L selenomethione S adenosyltransferase (EC 2.5.1.6), encoded by Ligilactobacillus_salivarius_MAG_01__testmultiplegenomes.RAST.CDS.218.
- NAD + TTP -> NADP + H+ + dTDP in the cytosol_0. NAD kinase (dTTP) (EC 2.7.1.23), encoded by Ligilactobacillus_salivarius_MAG_01__testmultiplegenomes.RAST.CDS.1693.
- 24 UDP-N-acetylglucosamine + Palmitoyllipoteichoic acid (n=24), linked, unsubstituted <-> 24 UDP + Palmitoyllipoteichoic acid (n=24), linked, N-acetyl-D-glucosamine in the cytosol_0. palmitoyl-lipoteichoic acid synthesis (n=24), linked, N-acetylglucosamine substituted (EC 2.7.8.-), encoded by Ligilactobacillus_salivarius_MAG_01__testmultiplegenomes.RAST.CDS.1150.
- H2O + gly-pro-L -> Glycine + L-Proline in the cytosol_0. methionyl aminopeptidase, encoded by Ligilactobacillus_salivarius_MAG_01__testmultiplegenomes.RAST.CDS.369 or Ligilactobacillus_salivarius_MAG_01__testmultiplegenomes.RAST.CDS.619.
- ATP + 1,2-Diisopentadecanoyl-sn-glycerol <-> ADP + 1,2-diisopentadecanoyl-sn-glycerol 3-phosphate in the cytosol_0. isopentadecanoyl-Diacylglycerol kinase (EC 2.7.1.107), encoded by Ligilactobacillus_salivarius_MAG_01__testmultiplegenomes.RAST.CDS.654.
- CTP + 1,2-diisopentadecanoyl-sn-glycerol 3-phosphate -> PPi + H+ + CDP-1,2-diisopentadecanoylglycerol in the cytosol_0. isopentadecanoyl-phosphatidate cytidylyltransferase (EC 2.7.7.41), encoded by Ligilactobacillus_salivarius_MAG_01__testmultiplegenomes.RAST.CDS.1433.
- 24 UDP-N-acetylglucosamine + Anteisopentadecanoyllipoteichoic acid (n=24), linked, unsubstituted <-> 24 UDP + Anteisopentadecanoyllipoteichoic acid (n=24), linked, N-acetyl-D-glucosamine in the cytosol_0. anteisopentadecanoyl-lipoteichoic acid synthesis (n=24), linked, N-acetylglucosamine substituted (EC 2.7.8.-), encoded by Ligilactobacillus_salivarius_MAG_01__testmultiplegenomes.RAST.CDS.1150.
- NADH + H+ + 8-methyl-trans-dec-2-enoyl-ACP -> NAD + 8-methyl-decanoyl-ACP in the cytosol_0. 8-methyl-trans-dec-2-enoyl-ACP:NAD+ oxidoreductase (A-specific) (EC 1.3.1.0), encoded by Ligilactobacillus_salivarius_MAG_01__testmultiplegenomes.RAST.CDS.743.
- ATP + 1,2-Diacyl-sn-glycerol dioctadec-11-enoyl <-> ADP + 1,2-dioctadec-11-enoyl-sn-glycerol 3-phosphate in the cytosol_0. diacylglycerol kinase (n-C18:1) (EC 2.7.1.107), encoded by Ligilactobacillus_salivarius_MAG_01__testmultiplegenomes.RAST.CDS.654.
- CTP + 1,2-dioctadec-11-enoyl-sn-glycerol 3-phosphate -> PPi + H+ + CDP-1,2-dioctadec-11-enoylglycerol in the cytosol_0. CDP-diacylglycerol synthetase (n-C18:1) (EC 2.7.7.41), encoded by Ligilactobacillus_salivarius_MAG_01__testmultiplegenomes.RAST.CDS.1433.
- ATP + 1,2-Diacyl-sn-glycerol dihexadecanoyl -> ADP + 1,2-dihexadecanoyl-sn-glycerol 3-phosphate in the cytosol_0. diacylglycerol kinase (n-C16:0) (EC 2.7.1.107), encoded by Ligilactobacillus_salivarius_MAG_01__testmultiplegenomes.RAST.CDS.654.
- CTP + 1,2-dihexadecanoyl-sn-glycerol 3-phosphate -> PPi + H+ + CDP-1,2-dihexadecanoylglycerol in the cytosol_0. CDP-diacylglycerol synthetase (n-C16:0) (EC 2.7.7.41), encoded by Ligilactobacillus_salivarius_MAG_01__testmultiplegenomes.RAST.CDS.1433.
- NADH + H+ + 14-methyl-trans-pentadec-2-enoyl-ACP -> NAD + 14-methyl-pentadecanoyl-ACP in the cytosol_0. 14-methyl-trans-pentadec-2-enoyl-ACP:NAD+ oxidoreductase (A-specific) (EC 1.3.1.0), encoded by Ligilactobacillus_salivarius_MAG_01__testmultiplegenomes.RAST.CDS.743.
- NADH + H+ + 13-methyl-trans-tetra-dec-2-enoyl-ACP -> NAD + 13-methyl-tetra-decanoyl-ACP in the cytosol_0. 13-methyl-trans-tetra-dec-2-enoyl-ACP:NAD+ oxidoreductase (A-specific) (EC 1.3.1.0), encoded by Ligilactobacillus_salivarius_MAG_01__testmultiplegenomes.RAST.CDS.743.
- ATP + NH3 + Undecaprenyl-diphospho-N-acetylmuramoyl-(N-acetylglucosamine)-L-alanyl-D-glutamyl-L-lysyl-D-alanyl-D-alanine -> ADP + Phosphate + H+ + Undecaprenyl-diphospho-N-acetylmuramoyl-(N-acetylglucosamine)-L-alanyl-D-glutaminyl-L-lysyl-D-alanyl-D-alanine in the cytosol_0. Undecaprenyl-diphospho-N-acetylmuramoyl-(N-acetylglucosamine)- (EC 6.3.1.2), encoded by Ligilactobacillus_salivarius_MAG_01__testmultiplegenomes.RAST.CDS.1426.
- NADH + H+ + 10-methyl-trans-undec-2-enoyl-ACP -> NAD + 10-methyl-undecanoyl-ACP in the cytosol_0. 10-methyl-trans-undec-2-enoyl-ACP:NAD+ oxidoreductase (A-specific) (EC 1.3.1.0), encoded by Ligilactobacillus_salivarius_MAG_01__testmultiplegenomes.RAST.CDS.743.
- NADH + H+ + 6-methyl-trans-hept-2-enoyl-ACP -> NAD + 6-methyl-heptanoyl-ACP in the cytosol_0. 6-methyl-trans-hept-2-enoyl-ACP:NAD+ oxidoreductase (A-specific) (EC 1.3.1.0), encoded by Ligilactobacillus_salivarius_MAG_01__testmultiplegenomes.RAST.CDS.743.
- 11-methyl-3-hydroxy-dodecanoyl-ACP <-> H2O + 11-methyl-trans-dodec-2-enoyl-ACP in the cytosol_0. 11-methyl-3-hydroxy-dodecanoyl-ACP hydro-lyase (EC 4.2.1.0), encoded by Ligilactobacillus_salivarius_MAG_01__testmultiplegenomes.RAST.CDS.739 or Ligilactobacillus_salivarius_MAG_01__testmultiplegenomes.RAST.CDS.731.
- NADH + H+ + 11-methyl-trans-dodec-2-enoyl-ACP -> NAD + 11-methyl-dodecanoyl-ACP in the cytosol_0. 11-methyl-trans-dodec-2-enoyl-ACP:NAD+ oxidoreductase (A-specific) (EC 1.3.1.0), encoded by Ligilactobacillus_salivarius_MAG_01__testmultiplegenomes.RAST.CDS.743.
- H+ + dATP + GMP <-> GDP + dADP in the cytosol_0. guanylate kinase (GMP:dATP), encoded by Ligilactobacillus_salivarius_MAG_01__testmultiplegenomes.RAST.CDS.1477.
- -> RNA transcription in the cytosol_0. RNA transcription, encoded by (Ligilactobacillus_salivarius_MAG_01__testmultiplegenomes.RAST.CDS.862 or Ligilactobacillus_salivarius_MAG_01__testmultiplegenomes.RAST.CDS.863 or Ligilactobacillus_salivarius_MAG_01__testmultiplegenomes.RAST.CDS.415) and Ligilactobacillus_salivarius_MAG_01__testmultiplegenomes.RAST.CDS.962 and Ligilactobacillus_salivarius_MAG_01__testmultiplegenomes.RAST.CDS.1438 and Ligilactobacillus_salivarius_MAG_01__testmultiplegenomes.RAST.CDS.570 and Ligilactobacillus_salivarius_MAG_01__testmultiplegenomes.RAST.CDS.951 and Ligilactobacillus_salivarius_MAG_01__testmultiplegenomes.RAST.CDS.963 and Ligilactobacillus_salivarius_MAG_01__testmultiplegenomes.RAST.CDS.1783 and Ligilactobacillus_salivarius_MAG_01__testmultiplegenomes.RAST.CDS.1493 and (Ligilactobacillus_salivarius_MAG_01__testmultiplegenomes.RAST.CDS.415 or Ligilactobacillus_salivarius_MAG_01__testmultiplegenomes.RAST.CDS.863 or Ligilactobacillus_salivarius_MAG_01__testmultiplegenomes.RAST.CDS.862).
- (R)-3-hydroxy-cis-dodec-5-enoyl-[acyl-carrier protein] <-> H2O + trans-3-cis-5-dodecenoyl-[acyl-carrier protein] in the cytosol_0. 3-hydroxyacyl-[acyl-carrier-protein] dehydratase (n-C12:1) (EC 4.2.1.61), encoded by Ligilactobacillus_salivarius_MAG_01__testmultiplegenomes.RAST.CDS.739 or Ligilactobacillus_salivarius_MAG_01__testmultiplegenomes.RAST.CDS.731.
- H2O + two linked disacharide pentapeptide and tetrapeptide murein units (uncrosslinked, middle of chain) <-> D-Alanine + two linked disacharide tetrapeptide murein units (uncrosslinked, middle of chain) in the cytosol_0. murein D,D-carboxypeptidase (murein5p4p) (periplasm) (EC 3.4.16.4), encoded by Ligilactobacillus_salivarius_MAG_01__testmultiplegenomes.RAST.CDS.678 or Ligilactobacillus_salivarius_MAG_01__testmultiplegenomes.RAST.CDS.70 or Ligilactobacillus_salivarius_MAG_01__testmultiplegenomes.RAST.CDS.621 or Ligilactobacillus_salivarius_MAG_01__testmultiplegenomes.RAST.CDS.77.
- 24 ATP + 24 D-Alanine + Myristoyllipoteichoic acid (n=24), linked, unsubstituted -> 24 PPi + 24 AMP + 50 H+ + Myristoyllipoteichoic acid (n=24), linked, D-alanine substituted in the cytosol_0. myristoyl-lipoteichoic acid synthesis (n=24), unlinked, D-alanine substituted, encoded by Ligilactobacillus_salivarius_MAG_01__testmultiplegenomes.RAST.CDS.1656.
- 24 ATP + 24 D-Alanine + Isopentadecanoyllipoteichoic acid (n=24), linked, unsubstituted -> 24 PPi + 24 AMP + 48 H+ + Isopentadecanoyllipoteichoic acid (n=24), linked, D-alanine substituted in the cytosol_0. isopentadecanoyl-lipoteichoic acid synthesis (n=24), unlinked, D-alanine substituted, encoded by Ligilactobacillus_salivarius_MAG_01__testmultiplegenomes.RAST.CDS.1656.
- 24 ATP + 24 D-Alanine + Isotetradecanoyllipoteichoic acid (n=24), linked, unsubstituted -> 24 PPi + 24 AMP + 48 H+ + Isotetradecanoyllipoteichoic acid (n=24), linked, D-alanine substituted in the cytosol_0. isotetradecanoyl-lipoteichoic acid synthesis (n=24), unlinked, D-alanine substituted, encoded by Ligilactobacillus_salivarius_MAG_01__testmultiplegenomes.RAST.CDS.1656.